Organism: Homo sapiens
Category: Metabolic

## Description
A triglyceride (TG, triacylglycerol, TAG, or triacylglyceride) is an ester derived from glycerol and three fatty acids. Triglycerides are the main constituents of body fat in humans and other animals, as well as vegetable fat. They are also present in the blood to enable the bidirectional transference of adipose fat and blood glucose from the liver, and are a major component of human skin oils. (Wikipedia) De novo biosynthesis of triglycerides is also known as the phosphatidic acid pathway, and it is mainly associated with the liver and adipose tissue. All membrane-localized enzymes are coloured dark green in the image. First, dihydroxyacetone phosphate (or glycerone phosphate) from glycolysis is used by the cytosolic enzyme glycerol-3-phosphate dehydrogenase [NAD(+)] to synthesize sn-glycerol 3-phosphate. Second, the mitochondrial outer membrane enzyme glycerol-3-phosphate acyltransferase esterifies an acyl-group to the sn-1 position of sn-glycerol 3-phosphate to form 1-acyl-sn-glycerol 3-phosphate (lysophosphatidic acid or LPA). The next three steps are localized to the endoplasmic reticulum membrane. The enzyme 1-acyl-sn-glycerol-3-phosphate acyltransferase converts LPA into phosphatidic acid (1,2-diacyl-sn-glycerol 3-phosphate) by esterifying an acyl-group to the sn-2 position of the glycerol backbone. Next, magnesium-dependent phosphatidate phosphatase catalyzes the conversion of phosphatidic acid into diacylglycerol. Last, the enzyme diacylglycerol O-acyltransferase synthesizes triacylglycerol from diacylglycerol and a fatty acyl-CoA.

## Proteins
Glycerol-3-phosphate acyltransferase 1, mitochondrial (GPAM, Q9HCL2); Glycerol-3-phosphate dehydrogenase [NAD(+)], cytoplasmic (GPD1, P21695); 1-acyl-sn-glycerol-3-phosphate acyltransferase alpha (AGPAT1, Q99943); Diacylglycerol O-acyltransferase 1 (DGAT1, O75907); Phosphatidate phosphatase LPIN1 (LPIN1, Q14693)

## Metabolites
Anteisoheptadecanoyl-CoA; Coenzyme A; DG(i-21:0/19:0/0:0); Dihydroxyacetone phosphate; Glycerol 3-phosphate; Hydrogen Ion; Isoheneicosanoyl-CoA; LPA(i-21:0/0:0); NAD; NADH; Nonadecanoyl-CoA; PA(i-21:0/19:0); Phosphate; TG(i-21:0/19:0/a-17:0); Water

## Reactions
1. NADH + Dihydroxyacetone phosphate + Hydrogen Ion => NAD + Glycerol 3-phosphate; catalysed by Glycerol-3-phosphate dehydrogenase [NAD(+)], cytoplasmic (GPD1)
2. Isoheneicosanoyl-CoA + Glycerol 3-phosphate => Coenzyme A + LPA(i-21:0/0:0); catalysed by Glycerol-3-phosphate acyltransferase 1, mitochondrial (GPAM)
3. Nonadecanoyl-CoA + LPA(i-21:0/0:0) => Coenzyme A + PA(i-21:0/19:0); catalysed by 1-acyl-sn-glycerol-3-phosphate acyltransferase alpha (AGPAT1)
4. PA(i-21:0/19:0) + Water => DG(i-21:0/19:0/0:0) + Phosphate; catalysed by Phosphatidate phosphatase LPIN1 (LPIN1)
5. Anteisoheptadecanoyl-CoA + DG(i-21:0/19:0/0:0) => Coenzyme A + TG(i-21:0/19:0/a-17:0); catalysed by Diacylglycerol O-acyltransferase 1 (DGAT1)

## Linked pathways
Glycolysis via Dihydroxyacetone phosphate

## References
PMID 18238778, PMID 21873652, PMID 16214399, PMID 8944226, PMID 24549054, PMID 7772607, PMID 14702039, PMID 17974005

Pathway: De Novo Triacylglycerol Biosynthesis TG(i-21:0/19:0/a-17:0) (SMP0040955, PW041859)